One subsystem of 119857.297 (emmamglass/PATHGENN), a genome-scale metabolic model of Francisella tularensis subsp. holarctica: 4 reactions and 1 gene.
The model file names no subsystems; reactions are grouped by the subsystem or pathway that their identifiers have in BiGG, VMH, KEGG or MetaCyc, so a group may be only a fragment of its pathway.
Identifiers like hch:HCH_01597 are KEGG genes, often of other species, which seem to stand in for this genome's matching genes.

1. 5alpha-cholest-7-en-3beta-ol, NAD(P)H:oxygen 5-oxidoreductase, EC 1.14.21.6
   Episterol + NADP <=> 5-Dehydroepisterol + NADPH + H+  (cytosol)
   Genes: hch:HCH_01597

2. R07491, EC 1.14.21.6, 1.3.3.-
   Episterol <=> 2 H+ + 5-Dehydroepisterol  (cytosol)
   Genes: hch:HCH_01597

3. rxn07317, EC 1.14.21.6
   delta7-Avenasterol <=> 5-Dehydroavenasterol + 2 H+  (cytosol)
   Genes: hch:HCH_01597

4. Delta7-Sterol-C5(6)-Desaturase, EC 1.14.21.6
   Lathosterol + NADPH + O2 + H+ => Provitamin D3 + 2 H2O + NADP  (cytosol)
   Genes: hch:HCH_01597

Subsystem: Steroid biosynthesis